Folate biosynthesis in Legionella longbeachae
Subsystem of 450.90 (emmamglass/PATHGENN), a genome-scale metabolic model of Legionella longbeachae. It holds 16 reactions and 14 genes.
The model file names no subsystems; reactions are grouped by the subsystem or pathway that their identifiers have in BiGG, VMH, KEGG or MetaCyc, so a group may be only a fragment of its pathway.
Identifiers like euu:ADJ67_04210 are KEGG genes, often of other species, which seem to stand in for this genome's matching genes.

1. Gtp 8,9-Hydrolase (rxn00302_c), EC 3.5.4.16
   H2O + GTP => Formamidopyrimidine nucleoside triphosphate + H+  (cytosol)
   Genes: euu:ADJ67_04210 or llo:LLO_0298

2. Formamidopyrimidine Nucleoside Triphosphate Amidohydrolase (rxn03419_c), EC 3.5.4.16
   H2O + Formamidopyrimidine nucleoside triphosphate <=> 2,5-Diaminopyrimidine nucleoside triphosphate + Formate + H+  (cytosol)
   Genes: euu:ADJ67_04210 or llo:LLO_0298

3. 2,5-Diaminopyrimidine Nucleoside Triphosphate Mutase (rxn03421_c), EC 3.5.4.16
   2,5-Diaminopyrimidine nucleoside triphosphate <=> 2,5-Diamino-6-(5'-triphosphoryl-3',4'-trihydroxy-2'-oxopentyl)- amino-4-oxopyrimidine  (cytosol)
   Genes: euu:ADJ67_04210 or llo:LLO_0298

4. 2-Amino-4-Hydroxy-6-(Erythro-1,2,3-Trihydroxypropyl) Dihydropteridine Triphosphate Hydrolase (rxn03174_c), EC 3.5.4.16
   2,5-Diamino-6-(5'-triphosphoryl-3',4'-trihydroxy-2'-oxopentyl)- amino-4-oxopyrimidine => H2O + 7,8-Dihydroneopterin 3'-triphosphate  (cytosol)
   Genes: euu:ADJ67_04210 or llo:LLO_0298

5. 2-Amino-4-Hydroxy-6-(Erythro-1,2,3-Trihydroxypropyl) Dihydropteridine Triphosphate Phosphohydrolase (Alkaline Optimum) (rxn03167_c), EC 3.1.3.1
   7,8-Dihydroneopterin 3'-triphosphate + 3 H2O => 3 Phosphate + 2 H+ + Dihydroneopterin  (cytosol)
   Genes: dsl:Dacsa_0724 or lpf:lpl2511 or llm:llmg_1854

6. Dihydroneopterin Aldolase (rxn30368_c), EC 4.1.2.25
   Dihydroneopterin <=> Glycolaldehyde + 6-hydroxymethyl dihydropterin  (cytosol)
   Genes: llo:LLO_2512

7. 2-amino-4-hydroxy-6-hydroxymethyldihydropteridine diphosphokinase (rxn30396_c), EC 2.7.6.3
   ATP + 6-hydroxymethyl dihydropterin <=> 2-Amino-4-hydroxy-6-hydroxymethyl-7-8-dihydropteridinediphosphate + AMP + 2 H+  (cytosol)
   Genes: llo:LLO_1547

8. (2-amino-4-hydroxy-7,8-dihydropteridin-6-yl)methyl-diphosphate:4-aminobenzoate 2-amino-4-hydroxydihydropteridine-6-methenyltransferase (rxn30380_c), EC 2.5.1.15
   ABEE + 2-Amino-4-hydroxy-6-hydroxymethyl-7-8-dihydropteridinediphosphate => PPi + Dihydropteroate  (cytosol)
   Genes: lsh:CAB17_05430

9. 7,8-dihydrofolate synthetase (rxn19488_c), EC 6.3.2.12, 6.3.2.17
   Dihydropteroate + ATP + L-Glutamate => ADP + Phosphate + H+ + Dihydrofolate  (cytosol)
   Genes: llo:LLO_2341

10. 2-Amino-4-hydroxy-6-hydroxymethyl-7,8-dihydropteridine:4- (rxn30369_c), EC 2.5.1.15
   ABEE + 6-hydroxymethyl dihydropterin <=> H2O + Dihydropteroate  (cytosol)
   Genes: lsh:CAB17_05430

11. 2-Amino-4-Hydroxy-6-(Erythro-1,2,3-Trihydroxypropyl) Dihydropteridine Triphosphate Lyase (rxn02986_c), EC 4.2.3.12
   7,8-Dihydroneopterin 3'-triphosphate <=> 6-Pyruvoyltetrahydropterin + Triphosphate  (cytosol)
   Genes: llo:LLO_0174

12. 7,8-Dihydroneopterin 3'-Triphosphate Acetaldehyde-Lyase (6-Carboxy-5,6,7,8-Tetrahydropterin And Triphosphate-Forming) (rxn16806_c), EC 4.1.2.50
   H2O + 7,8-Dihydroneopterin 3'-triphosphate <=> 2-amino-4-oxo-3,4,5,6,7,8-hexahydropteridine-6-carboxylate + H+ + Acetaldehyde + Triphosphate  (cytosol)
   Genes: llo:LLO_0174

13. Dihydroneopterin triphosphate pyrophosphatase (rxn03173_c), EC 3.6.1.-, 3.6.1.67
   H2O + 7,8-Dihydroneopterin 3'-triphosphate => Dihydroneopterin phosphate + PPi + H+  (cytosol)
   Genes: enf:AKI40_3583

14. 7-carboxy-7-carbaguanine:ammonia ligase (ADP-forming) (rxn16824_c), EC 6.3.4.20
   2-amino-4-oxo-4,7-dihydro-3H-pyrrolo[2,3-d]pyrimidine-5-carboxylate + ATP + NH3 => 7-Cyano-7-deazaguanine + H2O + ADP + Phosphate + H+  (cytosol)
   Genes: llo:LLO_0198

15. Aminodeoxychorismate Synthase (rxn20499_c), EC 2.6.1.85
   L-Glutamine + Chorismate <=> L-Glutamate + ADC  (cytosol)
   Genes: llo:LLO_1520

16. Aminodeoxychorismate Lyase (rxn19071_c), EC 4.1.3.38
   ADC => ABEE + Pyruvate + H+  (cytosol)
   Genes: llo:LLO_2731